Purine metabolism in [Clostridium] methylpentosum DSM 5476
Subsystem of . (ModelSEED/MicrobiomeNotebooks), a genome-scale metabolic model of [Clostridium] methylpentosum DSM 5476. It holds 51 reactions and 32 genes.
The model file names no subsystems; reactions are grouped by the subsystem or pathway that their identifiers have in BiGG, VMH, KEGG or MetaCyc, so a group may be only a fragment of its pathway.

- H2O + XTP => PPi + 2 H+ + XMP in the cytosol. XTP pyrophosphohydrolase (EC 3.6.1.-, 3.6.1.19, 3.6.1.66), encoded by PCLDCI_03695.
- H2O + ATP + L-Glutamine + XMP => PPi + AMP + L-Glutamate + 3 H+ + GMP in the cytosol. Xanthosine-5'-phosphate:L-glutamine amido-ligase (AMP-forming) (EC 6.3.5.2), encoded by PCLDCI_12275 or PCLDCI_12275.
- H2O + GMP => Phosphate + Guanosine in the cytosol. Guanosine 5'-monophosphate phosphohydrolase (EC 3.1.3.5), encoded by PCLDCI_08600 or PCLDCI_05215.
- H2O + Guanosine <=> D-Ribose + Guanine in the cytosol. Guanosine ribohydrolase (EC 3.2.2.1, 3.2.2.8), encoded by PCLDCI_01935.
- H2O + Xanthosine <=> D-Ribose + XAN in the cytosol. Xanthosine ribohydrolase (EC 3.2.2.1, 3.2.2.8), encoded by PCLDCI_01935.
- H2O + Inosine <=> D-Ribose + HYXN in the cytosol. Inosine ribohydrolase (EC 3.2.2.1, 3.2.2.2, 3.2.2.8), encoded by PCLDCI_01935.
- PRPP + HYXN => PPi + H+ + IMP in the cytosol. IMP:diphosphate phospho-D-ribosyltransferase (EC 2.4.2.8), encoded by PCLDCI_12495.
- GTP + L-Aspartate + IMP => Phosphate + GDP + 2 H+ + Adenylosuccinate in the cytosol. IMP:L-aspartate ligase (GDP-forming) (EC 6.3.4.4), encoded by PCLDCI_08750.
- Adenylosuccinate <=> AMP + Fumarate in the cytosol. N6-(1,2-dicarboxyethyl)AMP AMP-lyase (fumarate-forming) (EC 4.3.2.2), encoded by PCLDCI_08075 or PCLDCI_08075.
- SAICAR <=> H+ + Fumarate + AICAR in the cytosol. 1-(5'-Phosphoribosyl)-5-amino-4-(N-succinocarboxamide)-imidazole AMP-lyase (EC 4.3.2.2), encoded by PCLDCI_08075.
- 10-Formyltetrahydrofolate + AICAR <=> Tetrahydrofolate + FAICAR in the cytosol. 10-Formyltetrahydrofolate:5'-phosphoribosyl-5-amino-4-imidazolecarboxamide formyltransferase (EC 2.1.2.3), encoded by PCLDCI_11940.
- 10-Formyltetrahydrofolate + GAR <=> H+ + Tetrahydrofolate + N-Formyl-GAR in the cytosol. 10-Formyltetrahydrofolate:5'-phosphoribosylglycinamide formyltransferase (EC 2.1.2.2), encoded by PCLDCI_11950.
- H2O + ATP + L-Glutamine + N-Formyl-GAR => ADP + Phosphate + L-Glutamate + H+ + 5'-Phosphoribosylformylglycinamidine in the cytosol. 5'-Phosphoribosylformylglycinamide:L-glutamine amido-ligase (ADP-forming) (EC 6.3.5.3), encoded by PCLDCI_01915 and PCLDCI_01915.
- ATP + 5'-Phosphoribosylformylglycinamidine => ADP + Phosphate + H+ + AIR in the cytosol. 2-(Formamido)-N1-(5-phosphoribosyl)acetamidine cyclo-ligase (ADP-forming) (EC 6.3.3.1), encoded by PCLDCI_11955.
- H2O + IMP <=> FAICAR in the cytosol. IMP 1,2-hydrolase (decyclizing) (EC 2.1.2.3, 3.5.4.10), encoded by PCLDCI_11945.
- H2O + IMP => Phosphate + Inosine in the cytosol. Inosine 5'-monophosphate phosphohydrolase (EC 3.1.3.5, 3.1.3.99), encoded by PCLDCI_08600 or PCLDCI_05215.
- H2O + NAD + IMP <=> NADH + H+ + XMP in the cytosol. IMP:NAD+ oxidoreductase (EC 1.1.1.205), encoded by PCLDCI_12585 or PCLDCI_13275.
- H2O + XMP => Phosphate + Xanthosine in the cytosol. Xanthosine 5'-phosphate phosphohydrolase (EC 3.1.3.5), encoded by PCLDCI_08600 or PCLDCI_05215.
- PRPP + Guanine => PPi + H+ + GMP in the cytosol. GMP:diphosphate 5-phospho-alpha-D-ribosyltransferase (EC 2.4.2.22, 2.4.2.7, 2.4.2.8), encoded by PCLDCI_12495.
- ATP + H+ + GMP <=> ADP + GDP in the cytosol. ATP:GMP phosphotransferase (EC 2.7.4.8), encoded by PCLDCI_01785.
- H2O + Guanosine 3',5'-bis(diphosphate) => PPi + GDP in the cytosol. guanosine-3',5'-bis(diphosphate) 3'-diphosphohydrolase (EC 3.1.7.2), encoded by PCLDCI_09415.
- H2O + ITP => PPi + 2 H+ + IMP in the cytosol. Inosine 5'-triphosphate pyrophosphohydrolase (EC 3.6.1.-, 3.6.1.19, 3.6.1.8), encoded by PCLDCI_03695.
- ATP + AMP + H+ <=> 2 ADP in the cytosol. ATP:AMP phosphotransferase (EC 2.7.4.3), encoded by PCLDCI_11590.
- H2O + H+ + Adenine => NH3 + HYXN in the cytosol. Adenine aminohydrolase (EC 3.5.4.2), encoded by PCLDCI_05195.
- GTP + trdrd => H2O + dGTP + trdox in the cytosol. 2'-Deoxyguanosine 5'-triphosphate:oxydized-thioredoxin 2'-oxidoreductase (EC 1.17.4.2), encoded by PCLDCI_00210.
- Pyruvate + dGTP <=> Phosphoenolpyruvate + H+ + dGDP in the cytosol. dGTP:pyruvate 2-O-phosphotransferase (EC 2.7.1.40), encoded by PCLDCI_11905.
- Pyruvate + dATP <=> Phosphoenolpyruvate + H+ + dADP in the cytosol. dATP:pyruvate 2-O-phosphotransferase (EC 2.7.1.40), encoded by PCLDCI_11905.
- ATP + H+ + dAMP <=> ADP + dADP in the cytosol. ATP:dAMP phosphotransferase (EC 2.7.4.11, 2.7.4.3), encoded by PCLDCI_11590.
- ATP + H+ + dGMP <=> ADP + dGDP in the cytosol. ATP:(d)GMP phosphotransferase (EC 2.7.4.12, 2.7.4.8), encoded by PCLDCI_01785.
- H2O + dGTP <=> Deoxyguanosine + Triphosphate in the cytosol. dGTP triphosphohydrolase (EC 3.1.5.1), encoded by PCLDCI_07195.
- H2O + dGTP => PPi + 2 H+ + dGMP in the cytosol. 2'-Deoxyguanosine 5'-triphosphate diphosphohydrolase (EC 3.6.1.-, 3.6.1.19), encoded by PCLDCI_09450.
- H2O + dGMP => Phosphate + Deoxyguanosine in the cytosol. 2'-Deoxyguanosine 5'-monophosphate phosphohydrolase (EC 3.1.3.5), encoded by PCLDCI_08600 or PCLDCI_05215.
- H2O + L-Glutamine + PRPP => PPi + L-Glutamate + H+ + 5-Phosphoribosylamine in the cytosol. 5-phosphoribosylamine:diphosphate phospho-alpha-D-ribosyltransferase (glutamate-amidating) (EC 2.4.2.14), encoded by PCLDCI_11960.
- ATP + Glycine + 5-Phosphoribosylamine => ADP + Phosphate + H+ + GAR in the cytosol. 5-Phospho-D-ribosylamine:glycine ligase (ADP-forming) (EC 6.3.4.13), encoded by PCLDCI_11935.
- H2O + AMP => Phosphate + Adenosine in the cytosol. Adenosine 5'-monophosphate phosphohydrolase (EC 3.1.3.5), encoded by PCLDCI_08600.
- 5-phosphoribosyl-5-carboxyaminoimidazole <=> 5'-Phosphoribosyl-4-carboxy-5-aminoimidazole in the cytosol. 5-carboxyamino-1-(5-phospho-D-ribosyl)imidazole carboxymutase (EC 5.4.99.18), encoded by PCLDCI_11970.
- ATP + L-Aspartate + 5'-Phosphoribosyl-4-carboxy-5-aminoimidazole => ADP + Phosphate + H+ + SAICAR in the cytosol. 1-(5-Phosphoribosyl)-5-amino-4-carboxyimidazole:L-aspartate ligase (ADP-forming) (EC 6.3.2.6), encoded by PCLDCI_11965.
- H2O + ADPribose => AMP + 2 H+ + ribose-5-phosphate in the cytosol. ADPribose ribophosphohydrolase (EC 3.6.1.-, 3.6.1.13, 3.6.1.21), encoded by PCLDCI_13185.
- Pyruvate + GTP => GDP + Phosphoenolpyruvate + H+ in the cytosol. GTP:pyruvate 2-O-phosphotransferase (EC 2.7.1.40), encoded by PCLDCI_11905.
- ATP + GTP => AMP + 2 H+ + Guanosine 5'-triphosphate,3'-diphosphate in the cytosol. ATP:GTP 3'-diphosphotransferase (EC 2.7.6.5), encoded by PCLDCI_09415.
- ATP => PPi + H+ + cAMP in the cytosol. ATP diphosphate-lyase (cyclizing; 3',5'-cyclic-AMP-forming) (EC 4.6.1.1), encoded by PCLDCI_05730.
- H2O + GTP => Phosphate + GDP + H+ in the cytosol. GTP phosphohydrolase (vesicle-releasing) (EC 3.6.1.15, 3.6.1.5, 3.6.5.1), encoded by PCLDCI_01730.
- H2O + dAMP => Phosphate + Deoxyadenosine in the cytosol. 2'-Deoxyadenosine 5'-monophosphate phosphohydrolase (EC 3.1.3.5), encoded by PCLDCI_08600 or PCLDCI_05215.
- H2O + GTP => PPi + 2 H+ + GMP in the cytosol. GTP diphosphohydrolase (diphosphate-forming) (EC 3.6.1.19, 3.6.1.8), encoded by PCLDCI_09450.
- GDP + trdrd => H2O + dGDP + trdox in the cytosol. 2'-Deoxyguanosine 5'-diphosphate:oxidized-thioredoxin 2'-oxidoreductase (EC 1.17.4.1), encoded by PCLDCI_03285 or PCLDCI_04885.
- H2O + ATP => PPi + AMP + 2 H+ in the cytosol. ATP diphosphohydrolase (diphosphate-forming) (EC 3.6.1.8), encoded by PCLDCI_09450.
- H2O + dITP => PPi + 2 H+ + dIMP in the cytosol. 2'-Deoxyinosine-5'-triphosphate pyrophosphohydrolase (EC 3.6.1.-, 3.6.1.19), encoded by PCLDCI_03695.
- ATP + trdrd => H2O + dATP + trdox in the cytosol. 2'-Deoxyadenosine 5'-triphosphate:oxydized-thioredoxin 2'-oxidoreductase (EC 1.17.4.2), encoded by PCLDCI_00210.
- 5-Hydroxy-2-oxo-4-ureido-2,5-dihydro-1H-imidazole-5-carboxylate => CO2 + (R)-Allantoin in the cytosol. rxn04457, no gene assigned.
- ATP + H2O => ADP + Phosphate + H+ in the cytosol. ATP hydrolysis (EC 3.6.1.15, 3.6.1.3, 3.6.1.5), no gene assigned.
- ATP + GDP => ADP + GTP in the cytosol. ATP:GDP phosphotransferase (EC 2.7.4.6), no gene assigned.

Genes: PCLDCI_12495, PCLDCI_08075, PCLDCI_03695, PCLDCI_09415, PCLDCI_11590, PCLDCI_05195, PCLDCI_08600, PCLDCI_05215, PCLDCI_11905, PCLDCI_12275, PCLDCI_00210, PCLDCI_01935, PCLDCI_11960, PCLDCI_08750, PCLDCI_07195, PCLDCI_01785, PCLDCI_11965, PCLDCI_11945, PCLDCI_11970, PCLDCI_13185, PCLDCI_11935, PCLDCI_05730, PCLDCI_11955, PCLDCI_11940, PCLDCI_12585, PCLDCI_13275, PCLDCI_01730, PCLDCI_09450, PCLDCI_01915, PCLDCI_03285, PCLDCI_04885, PCLDCI_11950